Intracellular demand in Shigella flexneri 1a (genome 374923.7)
Subsystem of BiGGr 374923_7, a genome-scale metabolic model of Shigella flexneri 1a (genome 374923.7). It holds 6 reactions.

Boundary reactions, cytosol, leaves the system: S-adenosyl-4-methylthio-2-oxobutanoate; 5-deoxy-D-ribose; oxamate; ammonioacetaldehyde; p-cresol; (2R,4S)-2-methyltetrahydrofuran-2,3,3,4-tetrol.